Pathway: Pyrimidine metabolism - Staphylococcus aureus subsp. aureus ST228/10497 (MRSA)
KEGG pathway sauj00240
Organism: Staphylococcus aureus subsp. aureus ST228/10497 (MRSA) (Prokaryotes > Bacteria > Bacilli > Staphylococcus)
Genes are placed on KEGG's reference pathway by orthology. The organism may not use every step.
Class: Metabolism > Nucleotide metabolism

## Pyrimidine ribonucleotide biosynthesis, UMP => UDP/UTP,CDP/CTP (module M00052, complete in this genome)
1) UMP <=> UDP. ATP + UMP <=> ADP + UDP (R00158, EC 2.7.4.22). Catalysed by uridylate kinase: pyrH (SAI2T2_1009030).
2) UDP <=> UTP. ATP + UDP <=> ADP + UTP (R00156, EC 2.7.4.6). Catalysed by nucleoside-diphosphate kinase: ndk (SAI2T2_1010630).
3) UTP => CTP. ATP + UTP + Ammonia <=> ADP + Orthophosphate + CTP (R00571, EC 6.3.4.2). Catalysed by CTP synthase: ctrA (SAI2T2_1015680). Alternatively: ATP + UTP + L-Glutamine + H2O <=> ADP + Orthophosphate + CTP + L-Glutamate (R00573, EC 6.3.4.2). Catalysed by CTP synthase: ctrA.
4) CTP <=> CDP. ATP + CDP <=> ADP + CTP (R00570, EC 2.7.4.6). Catalysed by nucleoside-diphosphate kinase: ndk.

## Deoxyribonucleotide biosynthesis, ADP/GDP/CDP/UDP => dATP/dGTP/dCTP/dUTP (module M00053, complete in this genome)
1) ADP => dADP. dADP + Thioredoxin disulfide + H2O <=> Thioredoxin + ADP (R02017, EC 1.17.4.1). Catalysed by ribonucleoside-diphosphate reductase alpha chain: nrdE (SAI2T2_1005690); ribonucleoside-diphosphate reductase beta chain: nrdF (SAI2T2_1005700).
2) dADP => dATP. ATP + dADP <=> ADP + dATP (R01137, EC 2.7.4.6). Catalysed by nucleoside-diphosphate kinase: ndk.
3) New starting compound: GDP => dGDP. dGDP + Thioredoxin disulfide + H2O <=> GDP + Thioredoxin (R02019, EC 1.17.4.1). Catalysed by ribonucleoside-diphosphate reductase alpha chain: nrdE; ribonucleoside-diphosphate reductase beta chain: nrdF.
4) dGDP => dGTP. ATP + dGDP <=> ADP + dGTP (R01857, EC 2.7.4.6). Catalysed by nucleoside-diphosphate kinase: ndk.
5) New starting compound: CDP => dCDP. dCDP + Thioredoxin disulfide + H2O <=> Thioredoxin + CDP (R02024, EC 1.17.4.1). Catalysed by ribonucleoside-diphosphate reductase alpha chain: nrdE; ribonucleoside-diphosphate reductase beta chain: nrdF.
6) dCDP <=> dCTP. ATP + dCDP <=> ADP + dCTP (R02326, EC 2.7.4.6). Catalysed by nucleoside-diphosphate kinase: ndk.
7) New starting compound: UDP => dUDP. dUDP + Thioredoxin disulfide + H2O <=> Thioredoxin + UDP (R02018, EC 1.17.4.1). Catalysed by ribonucleoside-diphosphate reductase alpha chain: nrdE; ribonucleoside-diphosphate reductase beta chain: nrdF.
8) dUDP <=> dUTP. ATP + dUDP <=> ADP + dUTP (R02331, EC 2.7.4.6). Catalysed by nucleoside-diphosphate kinase: ndk.

## De novo pyrimidine biosynthesis, glutamine (+ PRPP) => UMP (module M00051, partly present)
1) L-Glutamine => Carbamoyl phosphate. 2 ATP + L-Glutamine + HCO3- + H2O <=> 2 ADP + Orthophosphate + L-Glutamate + Carbamoyl phosphate (R00575, EC 6.3.5.5). Catalysed by carbamoyl-phosphate synthase large subunit: carB (SAI2T2_1008580); carbamoyl-phosphate synthase small subunit: pyrAA (SAI2T2_1008570).
2) Carbamoyl phosphate => N-Carbamoyl-L-aspartate. Carbamoyl phosphate + L-Aspartate <=> Orthophosphate + N-Carbamoyl-L-aspartate (R01397, EC 2.1.3.2). Catalysed by aspartate carbamoyltransferase catalytic subunit: pyrB (SAI2T2_1008550).
3) N-Carbamoyl-L-aspartate <=> (S)-Dihydroorotate. (S)-Dihydroorotate + H2O <=> N-Carbamoyl-L-aspartate (R01993, EC 3.5.2.3). Catalysed by dihydroorotase: SAI2T2_1008560.
4) (S)-Dihydroorotate <=> Orotate. (S)-Dihydroorotate + Fumarate <=> Orotate + Succinate (R01867, EC 1.3.98.1). Catalysed by dihydroorotate dehydrogenase (fumarate): SAI2T2_1019280.
5) Orotate + 5-Phospho-alpha-D-ribose 1-diphosphate <=> Orotidine 5'-phosphate. Orotidine 5'-phosphate + Diphosphate <=> Orotate + 5-Phospho-alpha-D-ribose 1-diphosphate (R01870, EC 2.4.2.10). Catalysed by orotate phosphoribosyltransferase: pyrE (SAI2T2_1008600).
6) Orotidine 5'-phosphate => UMP. Orotidine 5'-phosphate <=> UMP + CO2 (R00965, EC 4.1.1.23). Catalysed by orotidine-5'-phosphate decarboxylase: pyrF (SAI2T2_1008590).

## Pyrimidine deoxyribonucleotide biosynthesis, UDP => dTTP (module M00938, partly present)
1) UDP => dUDP. Reaction R02018 (nrdE, nrdF), as in step 7 of module M00053.
2) dUDP <=> dUTP. Reaction R02331 (ndk), as in step 8 of module M00053.
3) dUTP => dUMP. Reaction R02100. No gene is listed for this step.
4) dUMP => dTMP. dUMP + 5,10-Methylenetetrahydrofolate <=> Dihydrofolate + dTMP (R02101, EC 2.1.1.45). Catalysed by thymidylate synthase: thyA (SAI2T2_1010340).
5) dTMP => dTDP. ATP + dTMP <=> ADP + dTDP (R02094, EC 2.7.4.9). Catalysed by dTMP kinase: tmk (SAI2T2_1003590).
6) dTDP <=> dTTP. ATP + dTDP <=> ADP + dTTP (R02093, EC 2.7.4.6). Catalysed by nucleoside-diphosphate kinase: ndk.

## Further reactions
* Uracil => UMP. UMP + Diphosphate <=> Uracil + 5-Phospho-alpha-D-ribose 1-diphosphate (R00966, EC 2.4.2.9). Catalysed by uracil phosphoribosyltransferase: upp (SAI2T2_1015560); pyrimidine operon attenuation protein / uracil phosphoribosyltransferase: pyrR (SAI2T2_1008530).
* Uridine => UMP. ATP + Uridine <=> ADP + UMP (R00964, EC 2.7.1.48). Catalysed by uridine kinase: udk (SAI2T2_1011730).
* Uracil <=> Pseudouridine 5'-phosphate. Uracil + D-Ribose 5-phosphate <=> Pseudouridine 5'-phosphate + H2O (R01055, EC 4.2.1.70). Catalysed by pseudouridylate synthase: psuG (SAI2T2_1002380).
* Uridine => UMP. UTP + Uridine <=> UDP + UMP (R00967). Catalysed by uridine kinase: udk.
* Uridine => UMP. GTP + Uridine <=> GDP + UMP (R00968, EC 2.7.1.48). Catalysed by uridine kinase: udk.
* Uridine => UMP. ITP + Uridine <=> IDP + UMP (R00970). Catalysed by uridine kinase: udk.
* Uridine <=> Uracil. Uridine + Orthophosphate <=> Uracil + alpha-D-Ribose 1-phosphate (R01876, EC 2.4.2.2). Catalysed by pyrimidine-nucleoside phosphorylase: pdp (SAI2T2_1015760).
* Uridine => UMP. dGTP + Uridine <=> dGDP + UMP (R01880). Catalysed by uridine kinase: udk.
* Uridine => UMP. dTTP + Uridine <=> dTDP + UMP (R02097). Catalysed by uridine kinase: udk.
* Uridine => UMP. dCTP + Uridine <=> dCDP + UMP (R02327). Catalysed by uridine kinase: udk.
* Uridine => UMP. dUTP + Uridine <=> dUDP + UMP (R02332). Catalysed by uridine kinase: udk.
* dUMP => dUDP. ATP + dUMP <=> ADP + dUDP (R02098, EC 2.7.4.9). Catalysed by dTMP kinase: tmk.
* Deoxyuridine => dUMP. ATP + Deoxyuridine <=> ADP + dUMP (R02099, EC 2.7.1.21). Catalysed by thymidine kinase: tdk (SAI2T2_1015620).
* Deoxyuridine <=> Uracil. Deoxyuridine + Orthophosphate <=> Uracil + 2-Deoxy-D-ribose 1-phosphate (R02484, EC 2.4.2.2). Catalysed by pyrimidine-nucleoside phosphorylase: pdp.
* Thymidine => dTMP. ATP + Thymidine <=> ADP + dTMP (R01567, EC 2.7.1.21). Catalysed by thymidine kinase: tdk.
* Thymidine <=> Thymine + 2-Deoxy-D-ribose 1-phosphate. Thymidine + Orthophosphate <=> Thymine + 2-Deoxy-D-ribose 1-phosphate (R01570, EC 2.4.2.2). Catalysed by pyrimidine-nucleoside phosphorylase: pdp.
* UTP => dUTP. UTP + Formate <=> dUTP + CO2 + H2O (R11635, EC 1.1.98.6). Catalysed by ribonucleoside-triphosphate reductase (formate): nrdD (SAI2T2_1019560).
* Cytosine <=> Cytidine. Cytidine + Orthophosphate <=> Cytosine + alpha-D-Ribose 1-phosphate (R02296, EC 2.4.2.2). Catalysed by pyrimidine-nucleoside phosphorylase: pdp.
* Cytidine => CMP. ATP + Cytidine <=> ADP + CMP (R00513, EC 2.7.1.48). Catalysed by uridine kinase: udk.
* Cytidine => CMP. UTP + Cytidine <=> UDP + CMP (R00516). Catalysed by uridine kinase: udk.
* CMP <=> CDP. ATP + CMP <=> ADP + CDP (R00512, EC 2.7.4.25). Catalysed by CMP/dCMP kinase: cmk (SAI2T2_1010700).
* dCMP => dUMP. dCMP + H2O <=> dUMP + Ammonia (R01663, EC 3.5.4.12). Catalysed by dCMP deaminase: comEB (SAI2T2_1011570).
* Deoxycytidine => dCMP. ATP + Deoxycytidine <=> ADP + dCMP (R01666, EC 2.7.1.74). Catalysed by deoxyadenosine/deoxycytidine kinase: SAI2T2_1004270.
* dCMP <=> dCDP. ATP + dCMP <=> ADP + dCDP (R01665, EC 2.7.4.25). Catalysed by CMP/dCMP kinase: cmk.
* 2'-Deoxy-5-hydroxymethylcytidine-5'-diphosphate => 2'-Deoxy-5-hydroxymethylcytidine-5'-triphosphate. 2'-Deoxy-5-hydroxymethylcytidine-5'-diphosphate + ATP <=> 2'-Deoxy-5-hydroxymethylcytidine-5'-triphosphate + ADP (R00139, EC 2.7.4.6). Catalysed by nucleoside-diphosphate kinase: ndk.
* Cytidine => CMP. GTP + Cytidine <=> GDP + CMP (R00517, EC 2.7.1.48). Catalysed by uridine kinase: udk.
* Cytidine => CMP. dATP + Cytidine <=> dADP + CMP (R01548). Catalysed by uridine kinase: udk.
* Cytidine => CMP. dGTP + Cytidine <=> dGDP + CMP (R02091). Catalysed by uridine kinase: udk.
* Cytidine => CMP. dCTP + Cytidine <=> dCDP + CMP (R02371). Catalysed by uridine kinase: udk.
* Cytidine => CMP. dUTP + Cytidine <=> dUDP + CMP (R02372). Catalysed by uridine kinase: udk.
* CTP => dCTP. CTP + Formate <=> dCTP + CO2 + H2O (R11636, EC 1.1.98.6). Catalysed by ribonucleoside-triphosphate reductase (formate): nrdD.
* 2',3'-Cyclic UMP => 3'-UMP. 2',3'-Cyclic UMP + H2O <=> 3'-UMP (R03538, EC 3.1.4.16). Catalysed by 2',3'-cyclic-nucleotide 2'-phosphodiesterase / 3'-nucleotidase: SAI2T2_1001000; 2',3'-cyclic-nucleotide 2'-phosphodiesterase: SAI2T2_1009280.
* 3'-UMP => Uridine. 3'-UMP + H2O <=> Uridine + Orthophosphate (R01877, EC 3.1.3.6). Catalysed by 2',3'-cyclic-nucleotide 2'-phosphodiesterase / 3'-nucleotidase: SAI2T2_1001000.
* 2',3'-Cyclic CMP => 3'-CMP. 2',3'-Cyclic CMP + H2O <=> 3'-CMP (R03929, EC 3.1.4.16). Catalysed by 2',3'-cyclic-nucleotide 2'-phosphodiesterase / 3'-nucleotidase: SAI2T2_1001000; 2',3'-cyclic-nucleotide 2'-phosphodiesterase: SAI2T2_1009280.
* 3'-CMP => Cytidine. 3'-CMP + H2O <=> Cytidine + Orthophosphate (R02370, EC 3.1.3.6). Catalysed by 2',3'-cyclic-nucleotide 2'-phosphodiesterase / 3'-nucleotidase: SAI2T2_1001000.

## Modules complete in this genome
* Pyrimidine ribonucleotide biosynthesis, UMP => UDP/UTP,CDP/CTP (M00052)
* Deoxyribonucleotide biosynthesis, ADP/GDP/CDP/UDP => dATP/dGTP/dCTP/dUTP (M00053)
